One subsystem of 342451.11 (emmamglass/PATHGENN), a genome-scale metabolic model of Staphylococcus saprophyticus subsp. saprophyticus ATCC 15305 = NCTC 7292: 13 reactions and 9 genes.
The model file names no subsystems; reactions are grouped by the subsystem or pathway that their identifiers have in BiGG, VMH, KEGG or MetaCyc, so a group may be only a fragment of its pathway.
Gene identifiers with a prefix, such as ssp:SSP0326, appear to be sequence matches in KEGG and can belong to other species.

- Mevalonic acid + 2 NAD + CoA <=> HMG-CoA + 2 NADH + 2 H+ in the cytosol. Hydroxymethylglutaryl-Coa Reductase (EC 1.1.1.88), encoded by ssp:SSP0326.
- 1-Hydroxy-2-methyl-2-butenyl 4-diphosphate + NADH + H+ => H2O + NAD + DMAPP in the cytosol. (E)-4-hydroxy-3-methylbut-2-en-1-yl diphosphate reductase (EC 1.17.1.2), encoded by sth:STH1670.
- Isopentenyldiphosphate <=> DMAPP in the cytosol. Isopentenylpyrophosphate Isomerase (EC 5.3.3.2), encoded by ssp:SSP0556.
- Isopentenyldiphosphate + DMAPP => PPi + H+ + Geranyldiphosphate in the cytosol. (2E,6E)-farnesyl diphosphate synthetase (EC 2.5.1.1), encoded by ssp:SSP1233.
- Geranyldiphosphate + Isopentenyldiphosphate => PPi + H+ + Farnesyldiphosphate in the cytosol. (2E,6E)-farnesyl diphosphate synthase (EC 2.5.1.10), encoded by ssp:SSP1233.
- 4 Isopentenyldiphosphate + Farnesyldiphosphate => all-trans-Heptaprenyl diphosphate + 4 PPi + 4 H+ in the cytosol. Heppp Synthase (EC 2.5.1.30), encoded by ssp:SSP1276.
- Isopentenyldiphosphate + Farnesyldiphosphate => PPi + H+ + Geranylgeranyl diphosphate in the cytosol. Trans,Trans-Farnesyl-Diphosphate:Isopentenyl-Diphosphate Farnesyltranstransferase (EC 2.5.1.29), encoded by ssp:SSP1233.
- NADPH + H+ + 1-Hydroxy-2-methyl-2-butenyl 4-diphosphate => H2O + NADP + Isopentenyldiphosphate in the cytosol. (E)-4-hydroxy-3-methylbut-2-en-1-yl diphosphate reductase (EC 1.17.1.2), encoded by sth:STH1670.
- trans,trans,cis-Geranylgeranyl diphosphate + 7 Isopentenyldiphosphate => 7 PPi + 7 H+ + Bactoprenyl diphosphate in the cytosol. Di-Trans,Poly-Cis-Decaprenyl-Diphosphate:Isopentenyl-Diphosphate (EC 2.5.1.31), encoded by ssp:SSP1508.
- 4--cytidine5-diphospho-2-C-methyl-D-erythritol + ATP <=> 2-phospho-4--cytidine5-diphospho-2-C-methyl-D-erythritol + ADP + H+ in the cytosol. Cdp-Me Kinase (EC 2.7.1.148), encoded by ssp:SSP2261.
- ATP + Mevalonic acid <=> 5-phosphomevalonate + ADP + H+ in the cytosol. ATP:(R)-mevalonate 5-phosphotransferase (EC 2.7.1.36), no gene assigned.
- 5-phosphomevalonate + ATP + H+ <=> 5-diphosphomevalonate + ADP in the cytosol. Atp:(R)-5-Phosphomevalonate Phosphotransferase (EC 2.7.4.2), encoded by ssp:SSP2120.
- 5-diphosphomevalonate + ATP => Isopentenyldiphosphate + ADP + Phosphate + CO2 in the cytosol. Atp:(R)-5-Diphosphomevalonate Carboxy-Lyase (Adding Atp; Isopentenyl-Diphosphate-Forming) (EC 4.1.1.33), encoded by ssp:SSP2121.

Subsystem: Terpenoid backbone biosynthesis